HOP62 (SysBioChalmers/EnzymeConstrained_humanModels): Nucleotide metabolism
Organism: Homo sapiens
112 reactions and 133 genes.

reaction | equation | compartment | EC | gene rule | PMID
HMR_3965 | dUDP + H2O => dUMP + H+ + Pi | cytosol | 3.6.1.23 | DUT | -
HMR_3968 | ADP + dUDP <=> ATP + dUMP | cytosol | 2.7.4.9 | DTYMK | -
HMR_3966: Nucleoside-Triphosphate Diphosphatase | ATP + H2O => AMP + H+ + PPi | mitochondria | 3.6.1.19 | ITPA | -
HMR_3967 | CDP + GDP <=> CMP + GTP | cytosol | 2.7.4.14 | CMPK1 | -
HMR_3999 | ADP + H2O => AMP + H+ + Pi | extracellular | 3.6.1.5 | ENTPD1 | 11278936
HMR_4024 | ADP + CDP <=> ATP + CMP | cytosol | 2.7.4.14, 2.7.4.25 | CMPK1 | 10462544, 11912132, 132087, 7581800, 8867780
HMR_4054 | ATP + thymidine => ADP + dTMP + H+ | cytosol | 2.7.1.21 | TK1 | 1063125, 14519855, 3457791
HMR_4061 | H2O + UTP => H+ + Pi + UDP | extracellular | 3.6.1.39, 3.6.1.5 | ENTPD1 | 15652174, 16752921, 17095758
HMR_4083 | adenosine + ATP => ADP + AMP + H+ | mitochondria | - | ADK or DCK | -
HMR_4136 | GTP + H2O => GDP + H+ + Pi | extracellular | 3.6.5.1, 3.6.5.2, 3.6.5.3, 3.6.5.4, 3.6.5.5, 3.6.5.6 | DNM2 or DNM1L or EEF1A2 or DNM1 or ENTPD1 or EFL1 or EEF1A1 or GFM2 or EEF2 or GFM1 or CANT1 or TUFM or ENTPD5 or ENTPD4 or ENTPD6 | 15652174, 16752921, 17095758
HMR_4180 | ATP + cytidine => ADP + CMP + H+ | cytosol | 2.7.1.48 | UCK1 or UCK2 or UCKL1 | 132087, 64250
HMR_4185 | ATP + H+ + sulfate => adenylyl sulfate + PPi | cytosol | 2.7.7.4 | PAPSS1 or PAPSS2 | 10679223
HMR_4186 | adenylyl sulfate + ATP => ADP + H+ + PAPS | cytosol | 2.7.1.25 | PAPSS1 or PAPSS2 | 10679223, 11931637
HMR_4342 | H2O + IDP => H+ + IMP + Pi | extracellular | 3.6.1.5, 3.6.1.6 | ENTPD1 or CANT1 or ENTPD5 or ENTPD4 or ENTPD6 | 15652174, 16752921, 17095758
HMR_4483 | ATP + thymidine => ADP + dTMP + H+ | mitochondria | 2.7.1.21 | TK2 | 1063125, 14519855, 3457791
HMR_4516 | dCDP + H2O => dCMP + H+ + Pi | cytosol | 3.6.1.12 | DCTPP1 | 6121703
HMR_4507 | dCMP + H2O => dUMP + NH3 | cytosol | 3.5.4.12 | DCTD | 8448179
HMR_8450 | dCDP + dGDP <=> dCMP + dGTP | cytosol | 2.7.4.14 | CMPK1 | -
HMR_8452 | 2 dCDP <=> dCMP + dCTP | cytosol | 2.7.4.14 | CMPK1 | -
HMR_8454 | dADP + dCDP <=> dATP + dCMP | cytosol | 2.7.4.14 | CMPK1 | -
HMR_7160 | 0.3 dATP + 0.2 dCTP + 0.2 dGTP + 0.3 dTTP => DNA + PPi | cytosol | 2.7.7.7 | (POLE4 and POLE3) or (POLD1 and POLD3 and POLD2 and POLD4) or (POLA2 and POLA1) or (POLA2 and POLD1 and POLD3 and POLE2 and POLA1 and POLD2 and POLE4 and POLE3 and POLD4 and POLE) or REV3L or POLQ or POLB or POLI or RFC5 or TENT4A or POLK or POLM or MYBBP1A or POLG or POLL or POLH or POLG2 | -
HMR_7163 | DNA + H2O => 0.3 dAMP + 0.2 dCMP + 0.2 dGMP + 0.3 dTMP + H+ | cytosol | 3.1.11.2 | (RAD1 and RAD9A) or ENSG00000164053 or TREX1 | -
HMR_7802 | 2 dADP <=> dAMP + dATP | cytosol | 2.7.4.3 | AK5 | -
HMR_7869 | dADP + UDP <=> dATP + UMP | cytosol | 2.7.4.14 | CMPK1 | -
HMR_8469 | CDP + dADP <=> CMP + dATP | cytosol | 2.7.4.14 | CMPK1 | -
HMR_7863 | CDP + UDP <=> CTP + UMP | cytosol | 2.7.4.14 | CMPK1 | -
HMR_7161 | 0.18 ATP + 0.3 CTP + 0.34 GTP + 0.18 UTP => PPi + RNA | cytosol | 2.7.7.6, 2.7.7.19, 2.7.7.52 | (POLR3G or POLR3GL) and (PAPOLA or PAPOLG or TENT2) and (TUT7 or TUT4 or TUT1) and POLR2J and POLR3B and POLR2B and POLR3E and POLR1H and POLR1A and POLR2E and POLRMT and POLR2F and POLR3H and POLR2C and POLR2I and MTPAP and POLR1B and POLR3F and POLR1E and POLR2D and POLR2K and POLR3A and POLR3K and POLR2H and POLR2G and POLR3D and POLR1C and POLR2L and ENSG00000181222 and POLR3C and ENSG00000186184 | -
HMR_7164 | H2O + RNA => 0.18 AMP + 0.3 CMP + 0.34 GMP + H+ + 0.18 UMP | cytosol | 3.1.11.2 | (RAD1 and RAD9A) or ENSG00000164053 or TREX1 | -
HMR_7865 | 2 UDP <=> UMP + UTP | cytosol | 2.7.4.14 | CMPK1 | -
HMR_7867 | GDP + UDP <=> GTP + UMP | cytosol | 2.7.4.14 | CMPK1 | -
HMR_7871 | dCDP + UDP <=> dCTP + UMP | cytosol | 2.7.4.14 | CMPK1 | -
HMR_8471 | CDP + dCDP <=> CMP + dCTP | cytosol | 2.7.4.14 | CMPK1 | -
HMR_7873 | dGDP + UDP <=> dGTP + UMP | cytosol | 2.7.4.14 | CMPK1 | -
HMR_8448 | CDP + dGDP <=> CMP + dGTP | cytosol | 2.7.4.14 | CMPK1 | -
HMR_8456 | dCDP + UDP <=> dCMP + UTP | cytosol | 2.7.4.14 | CMPK1 | -
HMR_8461 | dCDP + GDP <=> dCMP + GTP | cytosol | 2.7.4.3 | AK5 | -
HMR_8463 | CDP + dCDP <=> CTP + dCMP | cytosol | 2.7.4.14 | CMPK1 | -
HMR_8465 | 2 CDP <=> CMP + CTP | cytosol | 2.7.4.14 | CMPK1 | -
HMR_8467 | CDP + UDP <=> CMP + UTP | cytosol | 2.7.4.14 | CMPK1 | -
HMR_4601 | ATP + deoxyguanosine => ADP + dGMP + H+ | mitochondria | 2.7.1.113 | DGUOK | 15748706
HMR_4633 | ATP + deoxyadenosine => ADP + dAMP + H+ | cytosol | 2.7.1.76 | ADA | 11812127, 202960
HMR_4680 | 2-deoxy-D-ribose-1-phosphate + uracil <=> deoxyuridine + Pi | cytosol | 2.4.2.3 | UPP1 | 14038100, 14156740, 6198074, 7838140
HMR_4641 | ATP + deoxyuridine => ADP + dUMP + H+ | cytosol | 2.7.1.21 | TK1 | 1063125, 16630572, 3457791
HMR_4806 | 10-formyl-THF + GAR => H+ + N-formyl-GAR + THF | cytosol | 2.1.2.2 | GART | 11381136, 4084560, 9265631
HMR_7162 | 0.18 ADP + 0.3 CDP + 0.34 GDP + 0.18 UDP => Pi + RNA | cytosol | 2.7.7.8 | (POLR3G or POLR3GL) and (PAPOLA or PAPOLG or TENT2) and (TUT7 or TUT4 or TUT1) and POLR2J and POLR3B and POLR2B and POLR3E and POLR1H and POLR1A and POLR2E and POLRMT and POLR2F and POLR3H and POLR2C and POLR2I and MTPAP and POLR1B and POLR3F and POLR1E and POLR2D and POLR2K and POLR3A and POLR3K and POLR2H and POLR2G and POLR3D and POLR1C and POLR2L and ENSG00000181222 and POLR3C and ENSG00000186184 | -
HMR_7713 | AMP + H2O => adenosine + Pi | lysosome | 3.1.3.5 | NT5C2 or NT5C3A or NT5C or NT5E or NT5C3B or NT5M | -
HMR_7716 | H2O + UMP => Pi + uridine | lysosome | 3.1.3.5 | NT5C2 or NT5C3A or NT5C or NT5E or NT5C3B or NT5M | -
HMR_7721 | CMP + H2O => cytidine + Pi | lysosome | 3.1.3.5 | NT5C2 or NT5C3A or NT5C or NT5E or NT5C3B or NT5M | -
HMR_7725 | dTMP + H2O => Pi + thymidine | lysosome | 3.1.3.- | NT5C2 or NT5C3A or NT5C or NT5E or NT5C3B or NT5M | -
HMR_7728 | GMP + H2O => guanosine + Pi | lysosome | 3.1.3.5 | NT5C2 or NT5C3A or NT5C or NT5E or NT5C3B or NT5M | -
HMR_7800 | ADP + GDP <=> AMP + GTP | cytosol | 2.7.4.3 | AK5 | -
HMR_7801 | ADP + GDP <=> AMP + GTP | mitochondria | 2.7.4.10 | AK3 | -
HMR_7866 | 2 UDP <=> UMP + UTP | nucleus | 2.7.4.14 | CMPK1 | -
HMR_7864 | CDP + UDP <=> CTP + UMP | nucleus | 2.7.4.14 | CMPK1 | -
HMR_7885 | ADP + CTP <=> ATP + CDP | nucleus | 2.7.4.6 | NME1-NME2 or NME1 or NME2 | -
HMR_8449 | CDP + dGDP <=> CMP + dGTP | nucleus | 2.7.4.14 | CMPK1 | -
HMR_7874 | dGDP + UDP <=> dGTP + UMP | nucleus | 2.7.4.14 | CMPK1 | -
HMR_7888 | ADP + dGTP <=> ATP + dGDP | nucleus | 2.7.4.6 | NME1-NME2 or NME1 or NME2 | -
HMR_8451 | dCDP + dGDP <=> dCMP + dGTP | nucleus | 2.7.4.14 | CMPK1 | -
HMR_8453 | 2 dCDP <=> dCMP + dCTP | nucleus | 2.7.4.14 | CMPK1 | -
HMR_8455 | dADP + dCDP <=> dATP + dCMP | nucleus | 2.7.4.14 | CMPK1 | -
HMR_7870 | dADP + UDP <=> dATP + UMP | nucleus | 2.7.4.14 | CMPK1 | -
HMR_7892 | ADP + dATP <=> ATP + dADP | nucleus | 2.7.4.6 | NME1-NME2 or NME1 or NME2 | -
HMR_8470 | CDP + dADP <=> CMP + dATP | nucleus | 2.7.4.14 | CMPK1 | -
HMR_7868 | GDP + UDP <=> GTP + UMP | nucleus | 2.7.4.14 | CMPK1 | -
HMR_7872 | dCDP + UDP <=> dCTP + UMP | nucleus | 2.7.4.14 | CMPK1 | -
HMR_7891 | ADP + dCTP <=> ATP + dCDP | nucleus | 2.7.4.6 | NME1-NME2 or NME1 or NME2 | -
HMR_8457 | dCDP + UDP <=> dCMP + UTP | nucleus | 2.7.4.14 | CMPK1 | -
HMR_8459 | ADP + dCDP <=> ATP + dCMP | nucleus | 2.7.4.14 | CMPK1 | -
HMR_8460 | CDP + dCDP <=> CTP + dCMP | nucleus | 2.7.4.14 | CMPK1 | -
HMR_8466 | 2 CDP <=> CMP + CTP | nucleus | 2.7.4.14 | CMPK1 | -
HMR_8462 | dCDP + GDP <=> dCMP + GTP | nucleus | 2.7.4.14 | CMPK1 | -
HMR_8478 | ADP + dCMP + H+ <=> ATP + deoxycytidine | nucleus | 2.7.1.74 | DCK | -
HMR_8479 | dCMP + H+ + UDP <=> deoxycytidine + UTP | nucleus | 2.7.1.74 | DCK | -
HMR_7884 | ADP + UTP <=> ATP + UDP | nucleus | 2.7.4.6 | NME1-NME2 or NME1 or NME2 | -
HMR_8468 | CDP + UDP <=> CMP + UTP | nucleus | 2.7.4.14 | CMPK1 | -
HMR_8472 | CDP + dCDP <=> CMP + dCTP | nucleus | 2.7.4.14 | CMPK1 | -
HMR_7876 | ADP + UDP <=> ATP + UMP | nucleus | 2.7.4.14 | CMPK1 | -
HMR_8458 | ADP + CDP <=> ATP + CMP | nucleus | 2.7.4.14 | CMPK1 | -
HMR_8464 | CDP + GDP <=> CMP + GTP | nucleus | 2.7.4.14 | CMPK1 | -
HMR_7875 | ADP + UDP <=> ATP + UMP | mitochondria | 2.7.4.14 | CMPK2 | -
HMR_7717 | H2O + UMP => Pi + uridine | mitochondria | - | NT5C2 or NT5C3A or NT5C or NT5E or NT5C3B or NT5M | -
HMR_7878 | ADP + dITP <=> ATP + dIDP | cytosol | 2.7.4.6 | NME1-NME2 or NME3 or NME4 or NME5 or NME7 or NME6 or NME1 or NME2 | -
HMR_7879 | dITP + H2O => dIMP + H+ + PPi | cytosol | 3.6.1.19 | ITPA | -
HMR_7880 | dIMP + H2O => deoxyinosine + Pi | cytosol | 3.1.3.- | NT5C | -
HMR_7881 | ADP + dITP <=> ATP + dIDP | nucleus | 2.7.4.6 | NME1-NME2 or NME1 or NME2 | -
HMR_7882 | ADP + GTP <=> ATP + GDP | nucleus | 2.7.4.6 | NME1-NME2 or NME1 or NME2 | -
HMR_7883 | ADP + UTP <=> ATP + UDP | mitochondria | 2.7.4.6 | NME1-NME2 or NME3 or NME4 or NME5 or NME7 or AK9 or NME6 or NME1 or NME2 | -
HMR_7886 | ADP + dTTP <=> ATP + dTDP | mitochondria | 2.7.4.6 | NME1-NME2 or NME3 or NME4 or NME5 or NME7 or AK9 or NME6 or NME1 or NME2 | -
HMR_7887 | ADP + dTTP <=> ATP + dTDP | nucleus | 2.7.4.6 | NME1-NME2 or NME1 or NME2 | -
HMR_7889 | ADP + dUTP <=> ATP + dUDP | nucleus | 2.7.4.6 | NME1-NME2 or NME1 or NME2 | -
HMR_7890 | ADP + dCTP <=> ATP + dCDP | mitochondria | 2.7.4.6 | NME1-NME2 or NME3 or NME4 or NME5 or NME7 or AK9 or NME6 or NME1 or NME2 | -
HMR_7893 | ADP + ITP <=> ATP + IDP | nucleus | 2.7.4.6 | NME1-NME2 or NME1 or NME2 | -
HMR_8083 | cGMP + H2O => GMP + H+ | nucleus | 3.1.4.35 | PDE4A or PDE8A or ENSG00000112541 or PDE4D or PDE6B or IL18BP or PDE5A or PDE1C or PDE6D or PDE4B or PDE7A | -
HMR_8085 | cGMP + H2O => GMP + H+ | Golgi apparatus | 3.1.4.17 | PDE4A or PDE8A or ENSG00000112541 or PDE4D or PDE6B or IL18BP or PDE5A or PDE1C or PDE6D or PDE4B or PDE7A | -
HMR_8087 | cAMP + H2O => AMP + H+ | Golgi apparatus | 3.1.4.17 | PDE4A or PDE8A or ENSG00000112541 or PDE4D or PDE6B or IL18BP or PDE5A or PDE1C or PDE6D or PDE4B or PDE7A | -
HMR_8443 | ADP-glucose + H2O => AMP + glucose-1-phosphate + 2 H+ | cytosol | 3.6.1.13 | NUDT5 or ADPRM or NUDT9 | -
HMR_8444 | ADP-mannose + H2O => AMP + 2 H+ + mannose-1-phosphate | cytosol | 3.6.1.13 | NUDT5 or ADPRM or NUDT9 | -
HMR_8445 | ATP + cytidine => ADP + CMP + H+ | mitochondria | - | UCK1 or UCK2 or UCKL1 | -
HMR_8473 | deoxyadenosine + H2O => deoxyinosine + NH3 | extracellular | 3.5.4.4 | ADA | -
HMR_8474 | ATP + 2 H2O => AMP + 2 H+ + 2 Pi | extracellular | 3.6.1.5, 3.6.1.6, 3.6.1.42 | ENTPD1 or CANT1 or ENTPD5 or ENTPD4 or ENTPD6 | -
HMR_8477 | ADP + dCMP + H+ <=> ATP + deoxycytidine | mitochondria | - | DCK | -
HMR_8482 | H+ + NADPH + oxidized thioredoxin => NADP+ + thioredoxin | mitochondria | 1.8.1.9 | TXNRD2 or TXNRD3 or TXNRD1 | -
HMR_8483 | dUTP + H2O => dUMP + H+ + PPi | nucleus | 3.6.1.23 | DUT | -
HMR_8485 | H2O + UDP => H+ + Pi + UMP | Golgi apparatus | 3.6.1.6 | CANT1 or ENTPD4 or ENTPD6 | -
HMR_8486 | adenosine + Pi <=> adenine + ribose-1-phosphate | cytosol | 2.4.2.1 | PNP | -
HMR_8487 | H2O + UMP => Pi + uridine | extracellular | 3.1.3.5 | NT5C3A or NT5E | -
HMR_8488 | H2O + XTP => H+ + PPi + xanthosine-5-phosphate | cytosol | 3.6.1.19 | ITPA | -
HMR_8489 | H2O + ITP => H+ + IMP + PPi | cytosol | 3.6.1.19 | ITPA | -
HMR_4640 | ATP + dUMP => ADP + dUDP | mitochondria | 2.7.4.4, 2.7.4.9 | DTYMK | 13363863
HMR_6625 | ATP + deoxyuridine => ADP + dUMP + H+ | mitochondria | 2.7.1.21 | TK2 | -
HMR_6626 | dUMP + H2O => deoxyuridine + Pi | mitochondria | 3.1.3.- | NT5C or NT5M | -

Genes: DUT, ITPA, CMPK1, DTYMK, ENTPD1, TK1, ADK, DCK, DNM2, DNM1L, EEF1A2, DNM1, EFL1, EEF1A1, GFM2, EEF2, GFM1, CANT1, TUFM, ENTPD5, ENTPD4, ENTPD6, UCK1, UCK2, UCKL1, PAPSS1, PAPSS2, TK2, DCTD, DCTPP1, DGUOK, ADA, UPP1, GART, NT5C, NT5M, POLE4, POLE3, POLD1, POLD3, POLD2, POLD4, POLA2, POLA1, POLE2, POLE, REV3L, POLQ, POLB, POLI, RFC5, TENT4A, POLK, POLM, MYBBP1A, POLG, POLL, POLH, POLG2, POLR3G, POLR3GL, PAPOLA, PAPOLG, TENT2, TUT7, TUT4, TUT1, POLR2J, POLR3B, POLR2B, POLR3E, POLR1H, POLR1A, POLR2E, POLRMT, POLR2F, POLR3H, POLR2C, POLR2I, MTPAP, POLR1B, POLR3F, POLR1E, POLR2D, POLR2K, POLR3A, POLR3K, POLR2H, POLR2G, POLR3D, POLR1C, POLR2L, ENSG00000181222, POLR3C, ENSG00000186184, RAD1, RAD9A, ENSG00000164053, TREX1, NT5C2, NT5C3A, NT5E, NT5C3B, AK5, AK3, CMPK2, NME1-NME2, NME3, NME4, NME5, NME7, NME6, NME1, NME2, AK9, PDE4A, PDE8A, ENSG00000112541, PDE4D, PDE6B, IL18BP, PDE5A, PDE1C, PDE6D, PDE4B, PDE7A, NUDT5, ADPRM, NUDT9, TXNRD2, TXNRD3, TXNRD1, PNP